Path2Models BMID000000141788: genome-scale metabolic model of Mycoplasma agalactiae
Generated automatically from KEGG and MetaCyc with the SuBliMinaL Toolbox for the Path2Models project (PMID 24180668). The file also holds 562 placeholder transport steps without genes, one for each metabolite, which are not listed.

The model has 433 reactions, 1066 metabolites and 273 genes. Metabolites by compartment: intracellular 517, extracellular 516, biomass 33.
The model assigns no subsystems; reactions are grouped by the KEGG pathway of their KEGG reaction, so a group may be only a fragment of its pathway. Arrows are two-way because the pipeline did not curate directions.

Subsystems (reactions, genes):
- Reactions with no subsystem: 165, 90
- Purine metabolism: 45, 32
- Pyrimidine metabolism: 36, 31
- Glycolysis / Gluconeogenesis: 28, 31
- Aminoacyl-tRNA biosynthesis: 26, 46
- Pyruvate metabolism: 20, 19
- Pentose phosphate pathway: 19, 19
- One carbon pool by folate: 16, 6
- Methane metabolism: 15, 23
- Citrate cycle (TCA cycle): 14, 7
- Nicotinate and nicotinamide metabolism: 13, 8
- Carbon fixation in photosynthetic organisms: 12, 16
- Carbon fixation pathways in prokaryotes: 12, 15
- Glyoxylate and dicarboxylate metabolism: 8, 5
- Pantothenate and CoA biosynthesis: 8, 6
- Fructose and mannose metabolism: 7, 6
- Glycerophospholipid metabolism: 7, 11
- Amino sugar and nucleotide sugar metabolism: 6, 7
- Glycine, serine and threonine metabolism: 5, 5
- Valine, leucine and isoleucine degradation: 5, 4
- Pentose and glucuronate interconversions: 5, 7
- Cysteine and methionine metabolism: 5, 8
- Selenocompound metabolism: 5, 3
- Alanine, aspartate and glutamate metabolism: 5, 2
- Starch and sucrose metabolism: 4, 7
- Ascorbate and aldarate metabolism: 4, 6
- Glycerolipid metabolism: 4, 7
- Propanoate metabolism: 4, 8
- Riboflavin metabolism: 4, 2
- Butanoate metabolism: 4, 4
- Cyanoamino acid metabolism: 3, 4
- Glutathione metabolism: 3, 2
- Galactose metabolism: 2, 3
- Taurine and hypotaurine metabolism: 2, 7
- Chloroalkane and chloroalkene degradation: 2, 1
- Naphthalene degradation: 2, 1
- Thiamine metabolism: 2, 2
- Lipoic acid metabolism: 2, 6
- Tyrosine metabolism: 2, 4
- Retinol metabolism: 2, 1
- Folate biosynthesis: 2, 0
- Phenylalanine metabolism: 2, 3
- Inositol phosphate metabolism: 1, 2
- Porphyrin and chlorophyll metabolism: 1, 2
- Biosynthesis of ansamycins: 1, 1
- Valine, leucine and isoleucine biosynthesis: 1, 0
- Glucosinolate biosynthesis: 1, 0
- Butirosin and neomycin biosynthesis: 1, 1
- Fatty acid degradation: 1, 3
- Benzoate degradation: 1, 0
- Dioxin degradation: 1, 0
- Xylene degradation: 1, 0

Biomass reaction BIOMASS_REACTION: glycine + L-tyrosine zwitterion + L-aspartate(1-) + L-lysinium(1+) + L-threonine zwitterion + L-isoleucine zwitterion + L-leucine zwitterion + L-valine zwitterion + L-argininium(1+) + L-asparagine zwitterion + glutamate(1-) + L-glutamine zwitterion + L-proline + L-histidine zwitterion + L-alanine zwitterion + L-serine + L-cysteine zwitterion + L-methionine zwitterion + L-phenylalanine + L-tryptophan zwitterion + AMP + GMP(3-) + CMP + UMP(2-) + dAMP + dGMP(2-) + dCMP(2-) + dTMP + glycogen + ATP => ADP + phosphate + biomass